AGORA2 Streptococcus mutans TCI 163: Urea cycle
Organism: Streptococcus mutans TCI 163
7 reactions and 8 genes.

1. N-acetylglutamate synthase (ACGS), EC 2.3.1.1
   Acetyl-CoA + L-glutamate -> N-acetyl-L-glutamate(2-) + Coenzyme A + proton  (cytosol)
   Genes: K7W_RS0102955
   MetaNetX MNXR30582

2. N-acetyl-g-glutamyl-phosphate reductase (AGPR), EC 1.2.1.38
   2-acetamido-5-oxopentanoate + Nicotinamide adenine dinucleotide phosphate + hydrogenphosphate <-> N-acetyl-L-gamma-glutamyl phosphate(3-) + proton + Nicotinamide adenine dinucleotide phosphate - reduced  (cytosol)
   Genes: WP_019805363.1 or K7W_RS0102950
   MetaNetX MNXR571

3. L-Glutamate 5-Semialdehyde Dehydratase (Spontaneous) (G5SADs)
   L-Glutamate 5-semialdehyde -> 1-Pyrroline-5-carboxylate + Water + proton  (cytosol)
   Rhea 28237; KEGG R03314; MetaNetX MNXR99897

4. Glycine Amidinotransferase, Cytosolic (GLYAMDTRc), EC 2.1.4.1
   L-arginine + Glycine <-> guanidinoacetic acid + Ornithine  (cytosol)
   Genes: K7W_RS0102175
   MetaNetX MNXR100312

5. ornithine carbamoyltransferase (OCBT), EC 2.1.3.3
   Carbamoyl phosphate + Ornithine <-> L-citrulline + proton + hydrogenphosphate  (cytosol)
   Genes: WP_002279798.1 or K7W_RS0102510
   MetaNetX MNXR51003

6. Ornithine Decarboxylase (ORNDC), EC 4.1.1.17
   proton + Ornithine -> Carbon dioxide + Putrescine  (cytosol)
   Genes: K7W_RS0107685 or I6L88_RS01175 [WP_002264059.1]
   Rhea 22967; KEGG R00670; MetaNetX MNXR102209

7. Spermidine Synthase (SPMS), EC 2.5.1.16
   S-Adenosylmethioninamine + Putrescine -> 5-Methylthioadenosine + proton + Spermidine  (cytosol)
   KEGG R01920; MetaNetX MNXR95860

Genes: K7W_RS0102955, WP_019805363.1, K7W_RS0102950, K7W_RS0102175, WP_002279798.1, K7W_RS0102510, K7W_RS0107685, I6L88_RS01175